AGORA2 Helicobacter pylori NQ4053: Pyruvate metabolism
Organism: Helicobacter pylori NQ4053
7 reactions and 13 genes.
Reactions are grouped by the subsystem they have in other AGORA2 strains.

reaction | equation | compartment | EC | gene rule | PMID
ACCOACL: Acetyl-CoA:carbon-dioxide ligase (ADP-forming) | Acetyl-CoA + Carboxybiotin-carboxyl-carrier protein → Holocarboxylase (biotin covalent bound to Lys residue of apoC) + Malonyl-CoA | cytoplasm | 6.4.1.2 | AYS37_RS04315 and AYS37_RS02385 | -
ACOAH: Acyl-CoA hydrolase | Acyl coenzyme A + H2O ⇌ R total + CoA + 2 H+ | cytoplasm | - | AYS37_RS04000 | -
ACTNR: (R)-Acetoin racemase | (R)-Acetoin ⇌ (S)-Acetoin | cytoplasm | - | WP_000861491.1 or AYS37_RS00065 | -
AHGDH: (S)-alpha-hydroxyglutarate dehydrogenase | NAD+ + (S)-2-Hydroxyglutarate ⇌ 2-Oxoglutarate + H+ + NADH | cytoplasm | - | WP_000285076.1 or AYS37_RS00830 | -
ALCD19: alcohol dehydrogenase (glycerol) | D-Glyceraldehyde + H+ + NADH ⇌ Glycerol + NAD+ | cytoplasm | 1.1.1.1 | AYS37_RS05540 | -
POR4: Pyruvate-flavodoxin oxidoreductase (EC 1.2.7.-) | Acetyl-CoA + CO2 + Reduced ferredoxin ⇌ CoA + Oxidized ferredoxin + H+ + Pyruvate | cytoplasm | 1.2.7.1 | AYS37_RS05560 or AYS37_RS05575 or AYS37_RS05570 or AYS37_RS05565 | -
ACHBS: 2-aceto-2-hydroxybutanoate synthase | 2-Oxobutanoate + H+ + Pyruvate → (S)-2-Aceto-2-hydroxybutanoate + CO2 | cytoplasm | 2.2.1.6 | WP_000751306.1 | -